One subsystem of model (SysBioChalmers/EnzymeConstrained_humanModels), a genome-scale metabolic model of Homo sapiens: 38 reactions and 12 genes.

- FAD + heneicosanoyl-CoA => (2E)-heneicosenoyl-CoA + FADH2 in the mitochondria. Medium-Chain Acyl Coenzyme A Dehydrogenase (EC 1.3.8.7, 1.3.8.8, 1.3.8.9, 1.3.99.-), encoded by ACADVL or ACADL or ACADM or ACAD9.
- (2E)-heneicosenoyl-CoA + H2O => 3-hydroxyheneicosanoyl-CoA in the mitochondria. Enoyl Coenzyme A Hydratase (EC 4.2.1.17), encoded by HADHA or EHHADH or ECHS1.
- 3-hydroxyheneicosanoyl-CoA + NAD+ => 3-oxoheneicosanoyl-CoA + H+ + NADH in the mitochondria. 3-Hydroxyacyl Coenzyme A Dehydrogenase (EC 1.1.1.35, 1.1.1.211), encoded by HSD17B10 or HADHA or HADH.
- 3-oxoheneicosanoyl-CoA + CoA => acetyl-CoA + nonadecanoyl-CoA in the mitochondria. Acetyl Coenzyme A C-Acyltransferase (EC 2.3.1.16, 1.1.1.211), encoded by HADHA or HADHB or ACAA2.
- FAD + nonadecanoyl-CoA => (2E)-nonadecenoyl-CoA + FADH2 in the mitochondria. Medium-Chain Acyl Coenzyme A Dehydrogenase (EC 1.3.8.7, 1.3.8.8, 1.3.8.9, 1.3.99.-), encoded by ACADVL or ACADL or ACADM or ACAD9.
- (2E)-nonadecenoyl-CoA + H2O => 3-hydroxynonadecanoyl-CoA in the mitochondria. Enoyl Coenzyme A Hydratase (EC 4.2.1.17), encoded by HADHA or EHHADH or ECHS1.
- 3-hydroxynonadecanoyl-CoA + NAD+ => 3-oxononadecanoyl-CoA + H+ + NADH in the mitochondria. 3-Hydroxyacyl Coenzyme A Dehydrogenase (EC 1.1.1.35, 1.1.1.211), encoded by HSD17B10 or HADHA or HADH.
- 3-oxononadecanoyl-CoA + CoA => acetyl-CoA + heptadecanoyl-CoA in the mitochondria. Acetyl Coenzyme A C-Acyltransferase (EC 2.3.1.16, 1.1.1.211), encoded by HADHA or HADHB or ACAA2.
- FAD + heptadecanoyl-CoA => (2E)-heptadecenoyl-CoA + FADH2 in the mitochondria. Medium-Chain Acyl Coenzyme A Dehydrogenase (EC 1.3.8.7, 1.3.8.8, 1.3.8.9, 1.3.99.-), encoded by ACADVL or ACADL or ACADM or ACAD9.
- (2E)-heptadecenoyl-CoA + H2O => 3-hydroxyheptadecanoyl-CoA in the mitochondria. Enoyl Coenzyme A Hydratase (EC 4.2.1.17), encoded by HADHA or EHHADH or ECHS1.
- 3-hydroxyheptadecanoyl-CoA + NAD+ => 3-oxoheptadecanoyl-CoA + H+ + NADH in the mitochondria. 3-Hydroxyacyl Coenzyme A Dehydrogenase (EC 1.1.1.35, 1.1.1.211), encoded by HSD17B10 or HADHA or HADH.
- 3-oxoheptadecanoyl-CoA + CoA => acetyl-CoA + pentadecanoyl-CoA in the mitochondria. Acetyl Coenzyme A C-Acyltransferase (EC 2.3.1.16, 1.1.1.211), encoded by HADHA or HADHB or ACAA2.
- FAD + pentadecanoyl-CoA => (2E)-pentadecenoyl-CoA + FADH2 in the mitochondria. Medium-Chain Acyl Coenzyme A Dehydrogenase (EC 1.3.8.7, 1.3.8.8, 1.3.8.9, 1.3.99.-), encoded by ACADVL or ACADL or ACADM or ACAD9.
- (2E)-pentadecenoyl-CoA + H2O => 3-hydroxypentadecanoyl-CoA in the mitochondria. Enoyl Coenzyme A Hydratase (EC 4.2.1.17), encoded by HADHA or EHHADH or ECHS1.
- 3-hydroxypentadecanoyl-CoA + NAD+ => 3-oxopentadecanoyl-CoA + H+ + NADH in the mitochondria. 3-Hydroxyacyl Coenzyme A Dehydrogenase (EC 1.1.1.35, 1.1.1.211), encoded by HSD17B10 or HADHA or HADH.
- 3-oxopentadecanoyl-CoA + CoA => acetyl-CoA + tridecanoyl-CoA in the mitochondria. Acetyl Coenzyme A C-Acyltransferase (EC 2.3.1.16, 1.1.1.211), encoded by HADHA or HADHB or ACAA2.
- FAD + tridecanoyl-CoA => (2E)-tridecenoyl-CoA + FADH2 in the mitochondria. Medium-Chain Acyl Coenzyme A Dehydrogenase (EC 1.3.8.7, 1.3.8.8, 1.3.8.9, 1.3.99.-), encoded by ACADVL or ACADL or ACADM or ACAD9.
- (2E)-tridecenoyl-CoA + H2O => 3-hydroxytridecanoyl-CoA in the mitochondria. Enoyl Coenzyme A Hydratase (EC 4.2.1.17), encoded by HADHA or EHHADH or ECHS1.
- 3-hydroxytridecanoyl-CoA + NAD+ => 3-oxotridecanoyl-CoA + H+ + NADH in the mitochondria. 3-Hydroxyacyl Coenzyme A Dehydrogenase (EC 1.1.1.35, 1.1.1.211), encoded by HSD17B10 or HADHA or HADH.
- 3-oxotridecanoyl-CoA + CoA => acetyl-CoA + undecanoyl-CoA in the mitochondria. Acetyl Coenzyme A C-Acyltransferase (EC 2.3.1.16, 1.1.1.211), encoded by HADHA or HADHB or ACAA2.
- FAD + undecanoyl-CoA => (2E)-undecenoyl-CoA + FADH2 in the mitochondria. Medium-Chain Acyl Coenzyme A Dehydrogenase (EC 1.3.8.7, 1.3.99.-), encoded by ACADM or ACAD9.
- (2E)-undecenoyl-CoA + H2O => 3-hydroxyundecanoyl-CoA in the mitochondria. Enoyl Coenzyme A Hydratase (EC 4.2.1.17), encoded by HADHA or EHHADH or ECHS1.
- 3-hydroxyundecanoyl-CoA + NAD+ => 3-oxoundecanoyl-CoA + H+ + NADH in the mitochondria. 3-Hydroxyacyl Coenzyme A Dehydrogenase (EC 1.1.1.35, 1.1.1.211), encoded by HSD17B10 or HADHA or HADH.
- 3-oxoundecanoyl-CoA + CoA => acetyl-CoA + nonanoyl-CoA in the mitochondria. Acetyl Coenzyme A C-Acyltransferase (EC 2.3.1.16, 1.1.1.211), encoded by HADHA or HADHB or ACAA2.
- FAD + nonanoyl-CoA => (2E)-nonenoyl-CoA + FADH2 in the mitochondria. Medium-Chain Acyl Coenzyme A Dehydrogenase (EC 1.3.8.7, 1.3.99.-), encoded by ACADM or ACAD9.
- (2E)-nonenoyl-CoA + H2O => 3-hydroxynonanoyl-CoA in the mitochondria. Enoyl Coenzyme A Hydratase (EC 4.2.1.17), encoded by HADHA or EHHADH or ECHS1.
- 3-hydroxynonanoyl-CoA + NAD+ => 3-oxononanoyl-CoA + H+ + NADH in the mitochondria. 3-Hydroxyacyl Coenzyme A Dehydrogenase (EC 1.1.1.35, 1.1.1.211), encoded by HSD17B10 or HADHA or HADH.
- 3-oxononanoyl-CoA + CoA => acetyl-CoA + heptanoyl-CoA in the mitochondria. Acetyl Coenzyme A C-Acyltransferase (EC 2.3.1.16, 1.1.1.211), encoded by HADHA or HADHB or ACAA2.
- FAD + heptanoyl-CoA => (2E)-heptenoyl-CoA + FADH2 in the mitochondria. Medium-Chain Acyl Coenzyme A Dehydrogenase (EC 1.3.8.7, 1.3.99.-), encoded by ACADM or ACAD9.
- (2E)-heptenoyl-CoA + H2O => 3-hydroxyheptanoyl-CoA in the mitochondria. Enoyl Coenzyme A Hydratase (EC 4.2.1.17), encoded by HADHA or EHHADH or ECHS1.
- 3-hydroxyheptanoyl-CoA + NAD+ => 3-oxoheptanoyl-CoA + H+ + NADH in the mitochondria. 3-Hydroxyacyl Coenzyme A Dehydrogenase (EC 1.1.1.35, 1.1.1.211), encoded by HSD17B10 or HADHA or HADH.
- 3-oxoheptanoyl-CoA + CoA => acetyl-CoA + pentanoyl-CoA in the mitochondria. Acetyl Coenzyme A C-Acyltransferase (EC 2.3.1.16, 1.1.1.211), encoded by HADHA or HADHB or ACAA2.
- FAD + pentanoyl-CoA => (2E)-pentenoyl-CoA + FADH2 in the mitochondria. 2-Methyl-Branched-Chain-Enoyl Coenzyme A Reductase (EC 1.3.8.5), encoded by ACADSB.
- (2E)-pentenoyl-CoA + H2O => 3-hydroxypentanoyl-CoA in the mitochondria. Enoyl Coenzyme A Hydratase (EC 4.2.1.17), encoded by HADHA or EHHADH or ECHS1.
- 3-hydroxypentanoyl-CoA + NAD+ => 3-oxopentanoyl-CoA + H+ + NADH in the mitochondria. 3-Hydroxyacyl Coenzyme A Dehydrogenase (EC 1.1.1.35, 1.1.1.211), encoded by HSD17B10 or HADHA or HADH.
- 3-oxopentanoyl-CoA + CoA => acetyl-CoA + propanoyl-CoA in the mitochondria. Acetyl Coenzyme A C-Acyltransferase (EC 2.3.1.16, 1.1.1.211), encoded by HADHA or HADHB or ACAA2.
- (10Z)-heptadecenoyl-CoA + 7 CoA + 6 FAD + 7 H2O + 7 NAD+ => 7 acetyl-CoA + 6 FADH2 + 7 H+ + 7 NADH + propanoyl-CoA in the mitochondria. HMR 3396, no gene assigned.
- 9-heptadecenoyl-CoA + 7 CoA + 6 FAD + 7 H2O + 7 NAD+ => 7 acetyl-CoA + 6 FADH2 + 7 H+ + 7 NADH + propanoyl-CoA in the mitochondria. HMR 3397, no gene assigned.

Subsystem: Beta oxidation of odd-chain fatty acids (mitochondrial)